Pathway: Biosynthesis of secondary metabolites - Candidatus Nesciobacter abundans
KEGG pathway nabu01110
Organism: Candidatus Nesciobacter abundans (Prokaryotes > Bacteria > Alphaproteobacteria > Nesciobacter)
Projected from a reference pathway through KEGG orthologs, so not all of it need apply to this organism.
Only part of this genome's gene assignments is listed here.
Class: Pathway map

Reactions
  Glycine <=> Ammonia. Glycine + Tetrahydrofolate + NAD+ <=> 5,10-Methylenetetrahydrofolate + Ammonia + CO2 + NADH + H+ (R01221, EC 1.4.1.27). Catalysed by dihydrolipoyl dehydrogenase: lpdA (FZC36_01985).
  D-Mannose 6-phosphate <=> D-Mannose 1-phosphate (R01818, EC 5.4.2.8). Catalysed by phosphomannomutase: FZC36_01410.
  Anthraniloyl-CoA <=> 2-Methylquinolin-4-ol. Anthraniloyl-CoA + 2 Malonyl-CoA <=> 2-Methylquinolin-4-ol + 3 CO2 + 3 CoA (R12049, EC 2.3.1.-). Catalysed by acyl carrier protein: acpP (FZC36_00225).
  L-Aspartate <=> 4-Phospho-L-aspartate. ATP + L-Aspartate <=> ADP + 4-Phospho-L-aspartate (R00480, EC 2.7.2.4). Catalysed by aspartate kinase: FZC36_01200.
  trans,trans-Farnesyl diphosphate <=> di-trans,poly-cis-Undecaprenyl diphosphate. trans,trans-Farnesyl diphosphate + 8 Isopentenyl diphosphate <=> di-trans,poly-cis-Undecaprenyl diphosphate + 8 Diphosphate (R06447, EC 2.5.1.31). Catalysed by undecaprenyl diphosphate synthase: uppS (FZC36_02285).
  Pyruvate <=> Acetyl-CoA. Pyruvate + CoA + NAD+ <=> Acetyl-CoA + CO2 + NADH + H+ (R00209, EC 1.2.1.104). Catalysed by pyruvate dehydrogenase E1 component subunit alpha: pdhA (FZC36_01530); dihydrolipoyl dehydrogenase: lpdA; pyruvate dehydrogenase E2 component (dihydrolipoyllysine-residue acetyltransferase): FZC36_01540.
  2-Oxoglutarate <=> Succinyl-CoA. 2-Oxoglutarate + CoA + NAD+ <=> Succinyl-CoA + CO2 + NADH + H+ (R08549, EC 1.2.1.105). Catalysed by dihydrolipoyl dehydrogenase: lpdA.
  O-Phospho-L-serine <=> 3-Phosphonooxypyruvate. O-Phospho-L-serine + 2-Oxoglutarate <=> 3-Phosphonooxypyruvate + L-Glutamate (R04173, EC 2.6.1.52). Catalysed by phosphoserine aminotransferase: FZC36_01235.
  sn-Glycerol 3-phosphate <=> 1-Acyl-sn-glycerol 3-phosphate. Acyl phosphate + sn-Glycerol 3-phosphate <=> 1-Acyl-sn-glycerol 3-phosphate + Orthophosphate (R12241, EC 2.3.1.275). Catalysed by acyl phosphate:glycerol-3-phosphate acyltransferase: FZC36_00905.
  D-Glyceraldehyde 3-phosphate + Sedoheptulose 7-phosphate <=> D-Erythrose 4-phosphate + D-Fructose 6-phosphate. Sedoheptulose 7-phosphate + D-Glyceraldehyde 3-phosphate <=> D-Erythrose 4-phosphate + D-Fructose 6-phosphate (R08575, EC 2.2.1.2). Catalysed by transaldolase: FZC36_00995.
  2-Oxoadipate <=> Glutaryl-CoA. 2-Oxoadipate + CoA + NAD+ <=> Glutaryl-CoA + CO2 + NADH + H+ (R01933, EC 1.2.1.-). Catalysed by dihydrolipoyl dehydrogenase: lpdA.
  Apo-[acyl-carrier protein] <=> Acyl-carrier protein. CoA + Apo-[acyl-carrier protein] <=> Adenosine 3',5'-bisphosphate + Acyl-carrier protein (R01625, EC 2.7.8.7). Catalysed by holo-[acyl-carrier protein] synthase: acpS (FZC36_01280).
  Enzyme N6-(dihydrolipoyl)lysine + NAD+ <=> Enzyme N6-(lipoyl)lysine + NADH + H+ (R07618, EC 1.8.1.4). Catalysed by dihydrolipoyl dehydrogenase: lpdA.
